Path2Models BMID000000142023: Nitrogen metabolism
Organism: Lactobacillus rhamnosus (strain ATCC 53103 / GG)
8 reactions and 16 genes.
The model assigns no subsystems; reactions are grouped by the KEGG pathway of their KEGG reaction, so a group may be only a fragment of its pathway. Arrows are two-way because the pipeline did not curate directions.

1. L-Glutamate:ammonia ligase (ADP-forming) (MNXR32767_i), EC 6.3.1.2
   H(+) + L-glutamine zwitterion + ADP + phosphate <=> NH4(+) + ATP + L-glutamate  (intracellular)
   Genes: LGG_00536 or LGG_01696 or MetaCyc_GCGS_521_MONOMER or MetaCyc_GCGS_1677_MONOMER or MetaCyc_GCGS_1678_MONOMER

2. L-Glutamate:NADP+ oxidoreductase (transaminating) (MNXR31609_i), EC 1.4.1.13
   H(+) + 2-oxoglutarate + L-glutamine zwitterion + NADPH <=> NADP(+) + 2 L-glutamate  (intracellular)
   Genes: LGG_02530 or LGG_02531 or LGG_00607 or LGG_02175 or MetaCyc_GCGS_2497_MONOMER or MetaCyc_GCGS_2498_MONOMER

3. L-glutamate:NAD+ oxidoreductase (transaminating) (MNXR31608_i), EC 1.4.1.14
   H(+) + NADH(2-) + 2-oxoglutarate + L-glutamine zwitterion <=> NAD(+) + 2 L-glutamate  (intracellular)
   Genes: LGG_02530 or LGG_02531 or LGG_00607 or LGG_02175 or MetaCyc_GCGS_2497_MONOMER or MetaCyc_GCGS_2498_MONOMER

4. L-Glutamate:NADP+ oxidoreductase (deaminating) (MNXR33333_i), EC 1.4.1.13, 1.4.1.2, 1.4.1.3, 1.4.1.4
   H2O + NADP(+) + L-glutamate <=> H(+) + NH4(+) + 2-oxoglutarate + NADPH  (intracellular)
   Genes: LGG_00607 or LGG_02530 or LGG_02531 or MetaCyc_GCGS_2497_MONOMER or MetaCyc_GCGS_2498_MONOMER or MetaCyc_GCGS_599_MONOMER

5. L-glutamate:NAD+ oxidoreductase (deaminating) (MNXR32818_i), EC 1.4.1.2, 1.4.1.3, 1.4.1.4
   H2O + NAD(+) + L-glutamate <=> H(+) + NADH(2-) + NH4(+) + 2-oxoglutarate  (intracellular)
   Genes: LGG_00607 or LGG_02530 or LGG_02531

6. L-glutamate:ferredoxin oxidoreductase (transaminating) (MNXR35431_i), EC 1.4.7.1
   2 H(+) + 2 reduced ferredoxin + 2-oxoglutarate + L-glutamine zwitterion <=> 2 oxidized ferredoxin + 2 L-glutamate  (intracellular)
   Genes: MetaCyc_GCGS_2497_MONOMER or MetaCyc_GCGS_2498_MONOMER

7. Carbon-dioxide:ammonia ligase (ADP-forming,carbamate-phosphorylating) (MNXR6370_i), EC 6.3.4.16
   3 H(+) + carbamoyl phosphate(2-) + 2 ADP + phosphate <=> CO(2) + NH4(+) + H2O + 2 ATP  (intracellular)
   Genes: MetaCyc_GCGS_1442_MONOMER or MetaCyc_GCGS_1443_MONOMER

8. carbonate hydro-lyase (carbon-dioxide-forming) (MNXR2856_i), EC 1.6.5.4, 4.2.1.1
   H(+) + bicarbonate <=> CO(2) + H2O  (intracellular)
   Genes: LGG_00624 or MetaCyc_GCGS_607_MONOMER